Exchange and demand reactions in Homo sapiens
Subsystem of mcadre_results (LewisLabUCSD/iCHO3K), a genome-scale metabolic model of Homo sapiens. It holds 164 reactions.

Boundary reactions, lysosome, leaves the system: protein-linked asparagine residue (N-glycosylation site).

Boundary reactions, mitochondrion, leaves the system: dTTP.

Boundary reactions, endoplasmic reticulum, leaves the system: Ethanolamine phosphate.

Boundary reactions, cytosol, leaves the system: 2-keto-3-deoxy-D-glycero-D-galactononic acid; Spermine.

Boundary reactions, extracellular space, both ways: 10-formyltetrahydrofolate-[Glu](7); 10-Formyltetrahydrofolate; 1-Methylnicotinamide; 2,4 dihydroxy nitrophenol; 2-Hydroxybutyrate; 2-Methylcitrate; 3,4-Dihydroxyphenylethyleneglycol; 3,4-Dihydroxy-L-phenylalanine; 3',5'-Cyclic GMP; D-3-Amino-isobutanoate; 3-Methylimidazoleacetic acid; 4-Hydroxyphenylacetate; 4-Nitrophenol; 4-Nitrophenyl sulfate; 5-Formyltetrahydrofolate; 5-Methyltetrahydrofolate; heptaglutamyl folate (DHF); heptaglutamyl folate (THF); clupanodonic acid; R total 2 position; R total 3 position; Acetoacetate; Acetone; Acetylcholine; Adenine; ADP; adrenic acid; 2-Oxoglutarate; L-Arabinose; Arachidic acid; L-Arginine; L-Aspartate; ATP; Bilirubin monoglucuronide; Biocytin; Biotin; Butyrate (n-C4:0); cAMP; beta-Carotene; CMP; Carbon monoxide; Creatine; Ceramide 1-phosphate; Cytosine; Hydrogen cyanide; diacylglycerol (homo sapiens); docosa-4,7,10,13,16-pentaenoic acid (n-6); Chenodeoxyglycocholate; 7,8-Dihydrofolate; dihomo-gamma-linolenic acid (n-6); Dopamine 3-O-sulfate; eicosatetranoic acid; elaidic acid; estrone glucuronide; Estrone 3-sulfate; Ethanol; Fe2+; Fe3+; Folate; Formate; L-Fucose; D-Galactose; D-Glucosamine; glycocholate; glycochenodeoxycholate; D-Glucose; glycogen, structure 2 (glycogenin-1,6-{7[1,4-Glc], 4[1,4-Glc]}); glycogen, structure 5 (glycogenin-2[1,4-Glc]); GTP; Guanine; H2O; H+; Hexadecenoate (n-C16:1); 4,17 dihydroxy estradiol; hexacosanoate (n-C26:0); L-Histidine; heptadecanoate; hydroxylated taxol; Hypoxanthine; IDP; L-Isoleucine; IMP; myo-Inositol; keratan sulfate I; keratan sulfate I, degradation product 1; D-Lactate; L-Leucine; lignoceric acid; linoelaidic acid (all trans C18:2); linoleic acid (all cis C18:2) n-6; alpha-Linolenic acid, C18:3, n-3; gamma-linolenic acid; lysophosphatidylcholine (homo sapiens); D-Mannose; Metanephrine; 3-mercaptolactate-cysteine disulfide; L-Methionine; N-Acetyl-beta-D-glucosaminyl-1,2-alpha-D-mannosyl-1,3-(N-acetyl-beta-D-glucosaminyl-1,2-alpha-D-mannosyl-1,6)-(N-acetyl-beta-D-glucosaminyl-1,4)-beta-D-mannosyl-1,4-N-acetyl-beta-D-glucosaminyl-R; Nicotinate; Sulfate derivative of norepinephrine; nervonic acid; Superoxide anion; octadecanoate (n-C18:0); octadecenoate (n-C18:1); octanoate (n-C8:0); Ornithine; Oxalate; Phosphatidylcholine (homo sapiens); L-Phenylalanine; alpha-N-Phenylacetyl-L-glutamine; Phosphate; (R)-Pantothenate; Propionate (n-C3:0); Prostaglandin D2; pentadecanoate; Pyridoxamine; Pyridoxine; Pyruvate; retinoyl glucuronide; D-Ribose; PA6; L-sulfolactate; Serotonin; starch, structure 1 (1,6-{7[1,4-Glc], 4[1,4-Glc]}); stearidonic acid C18:4, n-3; Succinate; Sucrose; triacylglycerol (homo sapiens); D-Tagatose; Taurine; paclitaxel; taurocholic acid; Thiocyanate; taurochenodeoxycholate; tetracosahexaenoic acid, n-3; tetracosapentaenoic acid, n-3; tetracosapentaenoic acid, n-6; tetracosatetraenoic acid n-6; Thiamin; Thiamin triphosphate; Thymine; Thymidine; timnodonic acid C20:5, n-3; Triiodothyronine; Triiodothyronine sulfate; L-Tryptophan; Thiosulfate; tetradecanoate (n-C14:0); Thromboxane A2; Tyramine O-sulfate.

Boundary reactions, extracellular space, both ways: Uracil; Urate; Urea; UTP; vaccenic acid; L-Valine; cholesterol ester (from FULLR2); cholesterol ester; 7-alpha,25-Dihydroxycholesterol.